LC1_DRAFT (liandut/iAL1080_ModelQCer): Redox Metabolism
Organism: an organism or community that the file does not name
3 reactions and 2 genes.
The model file names no subsystems; reactions are grouped by the subsystem or pathway that their identifiers have in BiGG, VMH, KEGG or MetaCyc, so a group may be only a fragment of its pathway.

- Formaldehyde + H2O + NAD+ => Formate + 2 H+ + NADH in the cytosol. Aldehyde dehydrogenase  formaldehyde  NAD (EC 1.2.1.46), encoded by EHJ94867_1. Rhea 16425, 16426; KEGG R00604; MetaNetX MNXR95732.
- Carboxymycobactin T (R=8 carbon, final carbon is carboxyl group) [cytosol] + Iron (Fe3+) [extracellular space] => Iron(III) chelated carboxymycobactin T (R=8 carbon, final carbon is carboxyl group) [cytosol]. CMCBTFL, encoded by EHJ93429_1. MetaNetX MNXR96798.
- Iron(III) chelated carboxymycobactin T (R=8 carbon, final carbon is carboxyl group) => Carboxymycobactin T (R=8 carbon, final carbon is carboxyl group) + Iron (Fe3+) + H+ in the cytosol. CMCBTFU, encoded by EHJ93429_1. MetaNetX MNXR96799.

Genes: EHJ94867_1, EHJ93429_1